glutamate synthesis in Arabidopsis thaliana
Subsystem of Arnold2014_fum2_Cold_Loopless_Cyclic (HAHerrmann/FluxSamplingCol0Fum2), a genome-scale metabolic model of Arabidopsis thaliana. It holds 7 reactions and 9 genes.

- H+, proton + alpha-Ketoglutarate, 2-Oxoglutarate + Nicotinamide adenine dinucleotide phosphate - reduced + Glutamine => 2 Glutamate + Nicotinamide adenine dinucleotide phosphate in the chloroplast. Glu synthase (EC 1.4.1.13), encoded by GLT1. Closed in the default model.
- Glutamine + H2O, water => Glutamate + Ammonia in the cytosol. Glnase_c (EC 3.5.1.2), encoded by PDX2. Closed in the default model.
- Nicotinamide adenine dinucleotide phosphate + Glutamate + H2O, water <=> Nicotinamide adenine dinucleotide phosphate - reduced + alpha-Ketoglutarate, 2-Oxoglutarate + Ammonia in the cytosol. Glu dehydrogenase (EC 1.4.1.4), encoded by AT1G51720.
- Glutamine + Nicotinamide adenine dinucleotide - reduced + alpha-Ketoglutarate, 2-Oxoglutarate + H+, proton => Nicotinamide adenine dinucleotide + 2 Glutamate in the chloroplast. Glu synthase (EC 1.4.1.14), encoded by GLT1. Closed in the default model.
- Glutamine + 2 Reduced ferredoxin + alpha-Ketoglutarate, 2-Oxoglutarate + 2 H+, proton => 2 Oxidized ferredoxin + 2 Glutamate in the chloroplast. Glu synthase (FeS-Fd) (EC 1.4.7.1), encoded by GLU1 or GLU2.
- Ammonia + alpha-Ketoglutarate, 2-Oxoglutarate + H+, proton + Nicotinamide adenine dinucleotide - reduced => H2O, water + Glutamate + Nicotinamide adenine dinucleotide in the mitochondrion. Glu dehydrogenase (EC 1.4.1.3), encoded by 6*(GDH1 or GDH2 or GDH3).
- Ammonia + alpha-Ketoglutarate, 2-Oxoglutarate + Nicotinamide adenine dinucleotide phosphate - reduced + H+, proton => H2O, water + Glutamate + Nicotinamide adenine dinucleotide phosphate in the mitochondrion. Glu dehydrogenase (EC 1.4.1.3), encoded by 6*(GDH1 or GDH2 or GDH3). Closed in the default model.

Genes: GLT1, AT1G51720, PDX2, GLU1, GLU2, 6*, GDH1, GDH2, GDH3